De Novo Triacylglycerol Biosynthesis TG(15:0/18:1(9Z)/18:1(9Z)) (SMP0073618, PW074634)

Organism: Bos taurus
Category: Metabolic

Summary
A triglyceride (TG, triacylglycerol, TAG, or triacylglyceride) is an ester derived from glycerol and three fatty acids. Triglycerides are the main constituents of body fat in humans and other animals, as well as vegetable fat. They are also present in the blood to enable the bidirectional transference of adipose fat and blood glucose from the liver, and are a major component of human skin oils (Wikipedia). De novo biosynthesis of triglycerides is also known as the phosphatidic acid pathway, and it is mainly associated with the liver and adipose tissue. All membrane-localized enzymes are coloured dark green in the image. First, dihydroxyacetone phosphate (or glycerone phosphate) from glycolysis is used by the cytosolic enzyme glycerol-3-phosphate dehydrogenase [NAD(+)] to synthesize sn-glycerol 3-phosphate. Second, the mitochondrial outer membrane enzyme glycerol-3-phosphate acyltransferase esterifies an acyl-group to the sn-1 position of sn-glycerol 3-phosphate to form 1-acyl-sn-glycerol 3-phosphate (lysophosphatidic acid or LPA). The next three steps are localized to the endoplasmic reticulum membrane. The enzyme 1-acyl-sn-glycerol-3-phosphate acyltransferase converts LPA into phosphatidic acid (1,2-diacyl-sn-glycerol 3-phosphate) by esterifying an acyl-group to the sn-2 position of the glycerol backbone. Next, magnesium-dependent phosphatidate phosphatase catalyzes the conversion of phosphatidic acid into diacylglycerol. Last, the enzyme diacylglycerol O-acyltransferase synthesizes triacylglycerol from diacylglycerol and a fatty acyl-CoA.

Steps
1. NADH + Dihydroxyacetone phosphate + Hydrogen Ion => NAD + Glycerol 3-phosphate; enzyme: Glycerol-3-phosphate dehydrogenase [NAD(+)], cytoplasmic (GPD1)
2. Pentadecanoyl-CoA + Glycerol 3-phosphate => Coenzyme A + LPA(15:0/0:0); enzyme: Dihydroxyacetone phosphate acyltransferase (GNPAT)
3. Transport: LPA(15:0/0:0) [Mitochondrial Outer Membrane] => LPA(15:0/0:0) [Endoplasmic Reticulum Membrane]
4. Oleoyl-CoA + LPA(15:0/0:0) => Coenzyme A + PA(15:0/18:1(9Z)); enzyme: 1-acyl-sn-glycerol-3-phosphate acyltransferase alpha (AGPAT1)
5. Water + PA(15:0/18:1(9Z)) => DG(15:0/18:1(9Z)/0:0) + Phosphate; enzyme: Lipin 1 (LPIN1)
6. DG(15:0/18:1(9Z)/0:0) + Oleoyl-CoA => Coenzyme A + TG(15:0/18:1(9Z)/18:1(9Z))[iso3]; enzyme: Diacylglycerol O-acyltransferase 1 (DGAT1)

Linked pathways
Glycolysis via Dihydroxyacetone phosphate

Proteins
Glycerol-3-phosphate dehydrogenase [NAD(+)], cytoplasmic (GPD1, Q5EA88); Dihydroxyacetone phosphate acyltransferase (GNPAT, A4IF87); Lipin 1 (LPIN1, E1BPE8); Diacylglycerol O-acyltransferase 1 (DGAT1, Q8MK44); 1-acyl-sn-glycerol-3-phosphate acyltransferase alpha (AGPAT1, Q95JH2)

Metabolites
Coenzyme A; DG(15:0/18:1(9Z)/0:0); Dihydroxyacetone phosphate; Glycerol 3-phosphate; Hydrogen Ion; LPA(15:0/0:0); NAD; NADH; Oleoyl-CoA; PA(15:0/18:1(9Z)); Pentadecanoyl-CoA; Phosphate; TG(15:0/18:1(9Z)/18:1(9Z))[iso3]; Water